Biosynthesis of secondary metabolites - Aminipila terrae (part 1 of 2)
KEGG pathway amic01110
Organism: Aminipila terrae (Prokaryotes > Bacteria > Clostridia > Aminipila)
Genes are placed on KEGG's reference pathway by orthology. The organism may not use every step.
Class: Pathway map

## Histidine biosynthesis, PRPP => histidine (module M00026, complete in this genome)
(1) 5-Phospho-alpha-D-ribose 1-diphosphate <=> 1-(5-Phospho-D-ribosyl)-ATP. 1-(5-Phospho-D-ribosyl)-ATP + Diphosphate <=> ATP + 5-Phospho-alpha-D-ribose 1-diphosphate (R01071, EC 2.4.2.17). Catalysed by ATP phosphoribosyltransferase: Ami3637_12610.
(2) 1-(5-Phospho-D-ribosyl)-ATP <=> Phosphoribosyl-AMP. 1-(5-Phospho-D-ribosyl)-ATP + H2O <=> Phosphoribosyl-AMP + Diphosphate (R04035, EC 3.6.1.31). Catalysed by phosphoribosyl-AMP cyclohydrolase / phosphoribosyl-ATP pyrophosphohydrolase: Ami3637_12575.
(3) Phosphoribosyl-AMP <=> 5-(5-Phospho-D-ribosylaminoformimino)-1-(5-phosphoribosyl)-imidazole-4-carboxamide. Phosphoribosyl-AMP + H2O <=> 5-(5-Phospho-D-ribosylaminoformimino)-1-(5-phosphoribosyl)-imidazole-4-carboxamide (R04037, EC 3.5.4.19). Catalysed by phosphoribosyl-AMP cyclohydrolase / phosphoribosyl-ATP pyrophosphohydrolase: Ami3637_12575.
(4) 5-(5-Phospho-D-ribosylaminoformimino)-1-(5-phosphoribosyl)-imidazole-4-carboxamide <=> N-(5'-Phospho-D-1'-ribulosylformimino)-5-amino-1-(5''-phospho-D-ribosyl)-4-imidazolecarboxamide (R04640, EC 5.3.1.16). Catalysed by phosphoribosylformimino-5-aminoimidazole carboxamide ribotide isomerase: hisA (Ami3637_12585).
(5) N-(5'-Phospho-D-1'-ribulosylformimino)-5-amino-1-(5''-phospho-D-ribosyl)-4-imidazolecarboxamide <=> D-erythro-1-(Imidazol-4-yl)glycerol 3-phosphate. N-(5'-Phospho-D-1'-ribulosylformimino)-5-amino-1-(5''-phospho-D-ribosyl)-4-imidazolecarboxamide + L-Glutamine <=> D-erythro-1-(Imidazol-4-yl)glycerol 3-phosphate + 1-(5'-Phosphoribosyl)-5-amino-4-imidazolecarboxamide + L-Glutamate (R04558, EC 4.3.2.10). Catalysed by imidazole glycerol-phosphate synthase subunit HisF: hisF (Ami3637_12580); imidazole glycerol-phosphate synthase subunit HisH: hisH (Ami3637_12590).
(6) D-erythro-1-(Imidazol-4-yl)glycerol 3-phosphate <=> 3-(Imidazol-4-yl)-2-oxopropyl phosphate. D-erythro-1-(Imidazol-4-yl)glycerol 3-phosphate <=> 3-(Imidazol-4-yl)-2-oxopropyl phosphate + H2O (R03457, EC 4.2.1.19). Catalysed by imidazoleglycerol-phosphate dehydratase: hisB (Ami3637_12595).
(7) 3-(Imidazol-4-yl)-2-oxopropyl phosphate <=> L-Histidinol phosphate. L-Histidinol phosphate + 2-Oxoglutarate <=> 3-(Imidazol-4-yl)-2-oxopropyl phosphate + L-Glutamate (R03243, EC 2.6.1.9). Catalysed by histidinol-phosphate aminotransferase: Ami3637_06685, Ami3637_12600.
(8) L-Histidinol phosphate <=> L-Histidinol. L-Histidinol phosphate + H2O <=> L-Histidinol + Orthophosphate (R03013, EC 3.1.3.15). Catalysed by histidinol-phosphatase (PHP family): Ami3637_15970.
(9) L-Histidinol <=> L-Histidinal. L-Histidinol + NAD+ <=> L-Histidinal + NADH + H+ (R03012, EC 1.1.1.23). Catalysed by histidinol dehydrogenase: hisD (Ami3637_12605).
(10) L-Histidinal <=> L-Histidine. L-Histidinal + H2O + NAD+ <=> L-Histidine + NADH + H+ (R01163, EC 1.1.1.23). Catalysed by histidinol dehydrogenase: hisD.

## C10-C20 isoprenoid biosynthesis, bacteria (module M00364, complete in this genome)
(1) Dimethylallyl diphosphate + Isopentenyl diphosphate <=> Geranyl diphosphate. Dimethylallyl diphosphate + Isopentenyl diphosphate <=> Diphosphate + Geranyl diphosphate (R01658, EC 2.5.1.1). Catalysed by geranylgeranyl diphosphate synthase, type II: Ami3637_16330.
(2) Geranyl diphosphate + Isopentenyl diphosphate <=> trans,trans-Farnesyl diphosphate. Geranyl diphosphate + Isopentenyl diphosphate <=> Diphosphate + trans,trans-Farnesyl diphosphate (R02003, EC 2.5.1.10). Catalysed by geranylgeranyl diphosphate synthase, type II: Ami3637_16330.
(3) trans,trans-Farnesyl diphosphate + Isopentenyl diphosphate <=> Geranylgeranyl diphosphate. trans,trans-Farnesyl diphosphate + Isopentenyl diphosphate <=> Diphosphate + Geranylgeranyl diphosphate (R02061, EC 2.5.1.29). Catalysed by geranylgeranyl diphosphate synthase, type II: Ami3637_16330.

## Cysteine biosynthesis, serine => cysteine (module M00021, complete in this genome)
(1) L-Serine <=> O-Acetyl-L-serine. L-Serine + Acetyl-CoA <=> O-Acetyl-L-serine + CoA (R00586, EC 2.3.1.30). Catalysed by serine O-acetyltransferase: Ami3637_01815, Ami3637_11765.
(2) O-Acetyl-L-serine + Hydrogen sulfide <=> L-Cysteine. O-Acetyl-L-serine + Hydrogen sulfide <=> L-Cysteine + Acetate (R00897, EC 2.5.1.47). Catalysed by cysteine synthase: cysK (Ami3637_00605), cysK (Ami3637_04160).

## Valine/isoleucine biosynthesis, pyruvate => valine / 2-oxobutanoate => isoleucine (module M00019, partly present)
(1) Pyruvate <=> (S)-2-Acetolactate. (S)-2-Acetolactate + CO2 <=> 2 Pyruvate (R00226, EC 2.2.1.6). Catalysed by acetolactate synthase I/II/III large subunit: ilvB (Ami3637_06995), Ami3637_07735; acetolactate synthase I/III small subunit: ilvN (Ami3637_06990).
(2) (S)-2-Acetolactate <=> 3-Hydroxy-3-methyl-2-oxobutanoic acid (R05071, EC 1.1.1.86). Catalysed by ketol-acid reductoisomerase: ilvC (Ami3637_06985).
(3) 3-Hydroxy-3-methyl-2-oxobutanoic acid <=> (R)-2,3-Dihydroxy-3-methylbutanoate. (R)-2,3-Dihydroxy-3-methylbutanoate + NADP+ <=> 3-Hydroxy-3-methyl-2-oxobutanoic acid + NADPH + H+ (R04440, EC 1.1.1.86). Catalysed by ketol-acid reductoisomerase: ilvC.
* Alternative to steps 2-3: (S)-2-Acetolactate => (R)-2,3-Dihydroxy-3-methylbutanoate. (R)-2,3-Dihydroxy-3-methylbutanoate + NADP+ <=> (S)-2-Acetolactate + NADPH + H+ (R04439, EC 1.1.1.86). Catalysed by ketol-acid reductoisomerase: ilvC.
(4) (R)-2,3-Dihydroxy-3-methylbutanoate <=> 3-Methyl-2-oxobutanoic acid. Reaction R04441. No gene is listed for this step.
(5) 3-Methyl-2-oxobutanoic acid <=> L-Valine. L-Valine + 2-Oxoglutarate <=> 3-Methyl-2-oxobutanoic acid + L-Glutamate (R01214, EC 2.6.1.42). Catalysed by branched-chain amino acid aminotransferase: Ami3637_12740.
(6) New starting compound: 2-Oxobutanoate <=> (S)-2-Aceto-2-hydroxybutanoate. Pyruvate + 2-Oxobutanoate <=> (S)-2-Aceto-2-hydroxybutanoate + CO2 (R08648, EC 2.2.1.6). Catalysed by acetolactate synthase I/II/III large subunit: ilvB, Ami3637_07735; acetolactate synthase I/III small subunit: ilvN.
(7) (S)-2-Aceto-2-hydroxybutanoate <=> (R)-3-Hydroxy-3-methyl-2-oxopentanoate (R05069, EC 1.1.1.86). Catalysed by ketol-acid reductoisomerase: ilvC.
(8) (R)-3-Hydroxy-3-methyl-2-oxopentanoate <=> (R)-2,3-Dihydroxy-3-methylpentanoate. (R)-2,3-Dihydroxy-3-methylpentanoate + NADP+ <=> (R)-3-Hydroxy-3-methyl-2-oxopentanoate + NADPH + H+ (R05068, EC 1.1.1.86). Catalysed by ketol-acid reductoisomerase: ilvC.
(9) (R)-2,3-Dihydroxy-3-methylpentanoate <=> (S)-3-Methyl-2-oxopentanoic acid. Reaction R05070. No gene is listed for this step.
(10) (S)-3-Methyl-2-oxopentanoic acid <=> L-Isoleucine. L-Isoleucine + 2-Oxoglutarate <=> (S)-3-Methyl-2-oxopentanoic acid + L-Glutamate (R02199, EC 2.6.1.42). Catalysed by branched-chain amino acid aminotransferase: Ami3637_12740.

## Riboflavin biosynthesis, plants and bacteria, GTP => riboflavin/FMN/FAD (module M00125, partly present)
(1) GTP <=> 2,5-Diamino-6-(5-phospho-D-ribosylamino)pyrimidin-4(3H)-one. GTP + 4 H2O <=> Formate + 2,5-Diamino-6-(5-phospho-D-ribosylamino)pyrimidin-4(3H)-one + 2 Orthophosphate (R00425, EC 3.5.4.25). Catalysed by 3,4-dihydroxy 2-butanone 4-phosphate synthase / GTP cyclohydrolase II: Ami3637_13500.
(2) 2,5-Diamino-6-(5-phospho-D-ribosylamino)pyrimidin-4(3H)-one <=> 5-Amino-6-(5'-phosphoribosylamino)uracil. 2,5-Diamino-6-(5-phospho-D-ribosylamino)pyrimidin-4(3H)-one + H2O <=> 5-Amino-6-(5'-phosphoribosylamino)uracil + Ammonia (R03459, EC 3.5.4.26). Catalysed by diaminohydroxyphosphoribosylaminopyrimidine deaminase / 5-amino-6-(5-phosphoribosylamino)uracil reductase: ribD (Ami3637_13490).
(3) 5-Amino-6-(5'-phosphoribosylamino)uracil <=> 5-Amino-6-(5'-phospho-D-ribitylamino)uracil. 5-Amino-6-(5'-phospho-D-ribitylamino)uracil + NADP+ <=> 5-Amino-6-(5'-phosphoribosylamino)uracil + NADPH + H+ (R03458, EC 1.1.1.193). Catalysed by diaminohydroxyphosphoribosylaminopyrimidine deaminase / 5-amino-6-(5-phosphoribosylamino)uracil reductase: ribD.
(4) 5-Amino-6-(5'-phospho-D-ribitylamino)uracil <=> 5-Amino-6-(1-D-ribitylamino)uracil. Reaction R07280. No gene is listed for this step.
(5) New starting compound: D-Ribulose 5-phosphate <=> L-3,4-Dihydroxybutan-2-one 4-phosphate. D-Ribulose 5-phosphate <=> L-3,4-Dihydroxybutan-2-one 4-phosphate + Formate (R07281, EC 4.1.99.12). Catalysed by 3,4-dihydroxy 2-butanone 4-phosphate synthase / GTP cyclohydrolase II: Ami3637_13500.
(6) 5-Amino-6-(1-D-ribitylamino)uracil + L-3,4-Dihydroxybutan-2-one 4-phosphate <=> 6,7-Dimethyl-8-(D-ribityl)lumazine. 5-Amino-6-(1-D-ribitylamino)uracil + L-3,4-Dihydroxybutan-2-one 4-phosphate <=> 6,7-Dimethyl-8-(D-ribityl)lumazine + 2 H2O + Orthophosphate (R04457, EC 2.5.1.78). Catalysed by 6,7-dimethyl-8-ribityllumazine synthase: Ami3637_13505.
(7) 6,7-Dimethyl-8-(D-ribityl)lumazine <=> Riboflavin. 2 6,7-Dimethyl-8-(D-ribityl)lumazine <=> Riboflavin + 5-Amino-6-(1-D-ribitylamino)uracil (R00066, EC 2.5.1.9). Catalysed by riboflavin synthase: Ami3637_13495.
(8) Riboflavin <=> FMN. ATP + Riboflavin <=> ADP + FMN (R00549, EC 2.7.1.26). Catalysed by riboflavin kinase / FMN adenylyltransferase: Ami3637_13420.
(9) FMN <=> FAD. ATP + FMN <=> Diphosphate + FAD (R00161, EC 2.7.7.2). Catalysed by riboflavin kinase / FMN adenylyltransferase: Ami3637_13420.

## C5 isoprenoid biosynthesis, non-mevalonate pathway (module M00096, partly present)
(1) D-Glyceraldehyde 3-phosphate + Pyruvate <=> 1-Deoxy-D-xylulose 5-phosphate. Reaction R05636. No gene is listed for this step.
(2) 1-Deoxy-D-xylulose 5-phosphate <=> 2-C-Methyl-D-erythritol 4-phosphate. 2-C-Methyl-D-erythritol 4-phosphate + NADP+ <=> 1-Deoxy-D-xylulose 5-phosphate + NADPH + H+ (R05688, EC 1.1.1.267). Catalysed by 1-deoxy-D-xylulose-5-phosphate reductoisomerase: Ami3637_13330.
(3) 2-C-Methyl-D-erythritol 4-phosphate <=> 4-(Cytidine 5'-diphospho)-2-C-methyl-D-erythritol. 2-C-Methyl-D-erythritol 4-phosphate + CTP <=> 4-(Cytidine 5'-diphospho)-2-C-methyl-D-erythritol + Diphosphate (R05633, EC 2.7.7.60). Catalysed by 2-C-methyl-D-erythritol 4-phosphate cytidylyltransferase / 2-C-methyl-D-erythritol 2,4-cyclodiphosphate synthase: Ami3637_10630.
(4) 4-(Cytidine 5'-diphospho)-2-C-methyl-D-erythritol <=> 2-Phospho-4-(cytidine 5'-diphospho)-2-C-methyl-D-erythritol. 4-(Cytidine 5'-diphospho)-2-C-methyl-D-erythritol + ATP <=> 2-Phospho-4-(cytidine 5'-diphospho)-2-C-methyl-D-erythritol + ADP (R05634, EC 2.7.1.148). Catalysed by 4-diphosphocytidyl-2-C-methyl-D-erythritol kinase: Ami3637_06605.
(5) 2-Phospho-4-(cytidine 5'-diphospho)-2-C-methyl-D-erythritol <=> 2-C-Methyl-D-erythritol 2,4-cyclodiphosphate. 2-Phospho-4-(cytidine 5'-diphospho)-2-C-methyl-D-erythritol <=> 2-C-Methyl-D-erythritol 2,4-cyclodiphosphate + CMP (R05637, EC 4.6.1.12). Catalysed by 2-C-methyl-D-erythritol 4-phosphate cytidylyltransferase / 2-C-methyl-D-erythritol 2,4-cyclodiphosphate synthase: Ami3637_10630.
(6) 2-C-Methyl-D-erythritol 2,4-cyclodiphosphate <=> 1-Hydroxy-2-methyl-2-butenyl 4-diphosphate. 2-C-Methyl-D-erythritol 2,4-cyclodiphosphate + 2 Reduced ferredoxin <=> 1-Hydroxy-2-methyl-2-butenyl 4-diphosphate + H2O + 2 Oxidized ferredoxin (R08689, EC 1.17.7.1). Catalysed by (E)-4-hydroxy-3-methylbut-2-enyl-diphosphate synthase: ispG (Ami3637_13340). Alternatively: 1-Hydroxy-2-methyl-2-butenyl 4-diphosphate + H2O + Oxidized flavodoxin <=> 2-C-Methyl-D-erythritol 2,4-cyclodiphosphate + Reduced flavodoxin (R10859, EC 1.17.7.3). Catalysed by (E)-4-hydroxy-3-methylbut-2-enyl-diphosphate synthase: ispG.
(7) 1-Hydroxy-2-methyl-2-butenyl 4-diphosphate <=> Isopentenyl diphosphate. Reaction R05884. No gene is listed for this step.
(8) Isopentenyl diphosphate <=> Dimethylallyl diphosphate (R01123, EC 5.3.3.2). Catalysed by isopentenyl-diphosphate Delta-isomerase: Ami3637_07360.

## Lysine biosynthesis, DAP aminotransferase pathway, aspartate => lysine (module M00527, partly present)
(1) L-Aspartate <=> 4-Phospho-L-aspartate. ATP + L-Aspartate <=> ADP + 4-Phospho-L-aspartate (R00480, EC 2.7.2.4). Catalysed by aspartate kinase: Ami3637_09215.
(2) 4-Phospho-L-aspartate <=> L-Aspartate 4-semialdehyde. Reaction R02291. No gene is listed for this step.
(3) L-Aspartate 4-semialdehyde <=> (2S,4S)-4-Hydroxy-2,3,4,5-tetrahydrodipicolinate. L-Aspartate 4-semialdehyde + Pyruvate <=> (2S,4S)-4-Hydroxy-2,3,4,5-tetrahydrodipicolinate + H2O (R10147, EC 4.3.3.7). Catalysed by 4-hydroxy-tetrahydrodipicolinate synthase: Ami3637_16780.
(4) (2S,4S)-4-Hydroxy-2,3,4,5-tetrahydrodipicolinate <=> 2,3,4,5-Tetrahydrodipicolinate. 2,3,4,5-Tetrahydrodipicolinate + NAD+ + H2O <=> (2S,4S)-4-Hydroxy-2,3,4,5-tetrahydrodipicolinate + NADH + H+ (R04198, EC 1.17.1.8). Catalysed by 4-hydroxy-tetrahydrodipicolinate reductase: Ami3637_05145. Alternatively: 2,3,4,5-Tetrahydrodipicolinate + NADP+ + H2O <=> (2S,4S)-4-Hydroxy-2,3,4,5-tetrahydrodipicolinate + NADPH + H+ (R04199, EC 1.17.1.8). Catalysed by 4-hydroxy-tetrahydrodipicolinate reductase: Ami3637_05145.
(5) 2,3,4,5-Tetrahydrodipicolinate <=> LL-2,6-Diaminoheptanedioate. Reaction R07613. No gene is listed for this step.
(6) LL-2,6-Diaminoheptanedioate <=> meso-2,6-Diaminoheptanedioate (R02735, EC 5.1.1.7). Catalysed by diaminopimelate epimerase: Ami3637_03065.
(7) meso-2,6-Diaminoheptanedioate <=> L-Lysine. meso-2,6-Diaminoheptanedioate <=> L-Lysine + CO2 (R00451, EC 4.1.1.20). Catalysed by diaminopimelate decarboxylase: lysA (Ami3637_03075), lysA (Ami3637_08350).

## Shikimate pathway, phosphoenolpyruvate + erythrose-4P => chorismate (module M00022, partly present)
(1) Phosphoenolpyruvate + D-Erythrose 4-phosphate <=> 2-Dehydro-3-deoxy-D-arabino-heptonate 7-phosphate. Phosphoenolpyruvate + D-Erythrose 4-phosphate + H2O <=> 2-Dehydro-3-deoxy-D-arabino-heptonate 7-phosphate + Orthophosphate (R01826, EC 2.5.1.54). Catalysed by 3-deoxy-7-phosphoheptulonate synthase: aroF (Ami3637_07040).
(2) 2-Dehydro-3-deoxy-D-arabino-heptonate 7-phosphate <=> 3-Dehydroquinate. 2-Dehydro-3-deoxy-D-arabino-heptonate 7-phosphate <=> 3-Dehydroquinate + Orthophosphate (R03083, EC 4.2.3.4). Catalysed by 3-dehydroquinate synthase: aroB (Ami3637_07050).
(3) 3-Dehydroquinate <=> 3-Dehydroshikimate. 3-Dehydroquinate <=> 3-Dehydroshikimate + H2O (R03084, EC 4.2.1.10). Catalysed by 3-dehydroquinate dehydratase I: Ami3637_07075.
(4) 3-Dehydroshikimate <=> Shikimate. Reaction R02413. No gene is listed for this step.
(5) Shikimate <=> Shikimate 3-phosphate. ATP + Shikimate <=> ADP + Shikimate 3-phosphate (R02412, EC 2.7.1.71). Catalysed by shikimate kinase: Ami3637_00455, Ami3637_07095.
(6) Shikimate 3-phosphate <=> 5-O-(1-Carboxyvinyl)-3-phosphoshikimate. Phosphoenolpyruvate + Shikimate 3-phosphate <=> Orthophosphate + 5-O-(1-Carboxyvinyl)-3-phosphoshikimate (R03460, EC 2.5.1.19). Catalysed by 3-phosphoshikimate 1-carboxyvinyltransferase: Ami3637_07055.
(7) 5-O-(1-Carboxyvinyl)-3-phosphoshikimate <=> Chorismate. 5-O-(1-Carboxyvinyl)-3-phosphoshikimate <=> Chorismate + Orthophosphate (R01714, EC 4.2.3.5). Catalysed by chorismate synthase: aroC (Ami3637_07060).

## Heme biosynthesis, plants and bacteria, glutamate => heme (module M00121, partly present)
(1) L-Glutamate <=> L-Glutamyl-tRNA(Glu). Reaction R05578. No gene is listed for this step.
(2) L-Glutamyl-tRNA(Glu) <=> (S)-4-Amino-5-oxopentanoate. L-Glutamyl-tRNA(Glu) + NADPH + H+ <=> (S)-4-Amino-5-oxopentanoate + tRNA(Glu) + NADP+ (R04109, EC 1.2.1.70). Catalysed by glutamyl-tRNA reductase: hemA (Ami3637_03210).
(3) (S)-4-Amino-5-oxopentanoate <=> 5-Aminolevulinate. 5-Aminolevulinate <=> (S)-4-Amino-5-oxopentanoate (R02272, EC 5.4.3.8). Catalysed by glutamate-1-semialdehyde 2,1-aminomutase: hemL (Ami3637_03230), Ami3637_16405.
(4) 5-Aminolevulinate <=> Porphobilinogen. 2 5-Aminolevulinate <=> Porphobilinogen + 2 H2O (R00036, EC 4.2.1.24). Catalysed by porphobilinogen synthase: hemB (Ami3637_03235).
(5) Porphobilinogen <=> Hydroxymethylbilane. 4 Porphobilinogen + H2O <=> Hydroxymethylbilane + 4 Ammonia (R00084, EC 2.5.1.61). Catalysed by hydroxymethylbilane synthase: hemC (Ami3637_03200).
(6) Hydroxymethylbilane <=> Uroporphyrinogen III. Hydroxymethylbilane <=> Uroporphyrinogen III + H2O (R03165, EC 4.2.1.75). Catalysed by uroporphyrinogen III methyltransferase / synthase: cobA (Ami3637_03195).
(7) Uroporphyrinogen III <=> Coproporphyrinogen III. Uroporphyrinogen III <=> Coproporphyrinogen III + 4 CO2 (R03197, EC 4.1.1.37). Catalysed by uroporphyrinogen decarboxylase: Ami3637_11515.
(8) Coproporphyrinogen III <=> Protoporphyrinogen IX. Reaction R03220 or R06895. No gene is listed for this step.
(9) Protoporphyrinogen IX => Protoporphyrin. Reaction R03222 or R09489 or R12605. No gene is listed for this step.
(10) Protoporphyrin <=> Heme. Reaction R00310. No gene is listed for this step.

## Pantothenate biosynthesis, valine/L-aspartate => pantothenate (module M00119, partly present)
(1) L-Valine <=> 3-Methyl-2-oxobutanoic acid. Reaction R01214 (Ami3637_12740), as in step 5 of module M00019.
(2) 3-Methyl-2-oxobutanoic acid <=> 2-Dehydropantoate. 5,10-Methylenetetrahydrofolate + 3-Methyl-2-oxobutanoic acid + H2O <=> Tetrahydrofolate + 2-Dehydropantoate (R01226, EC 2.1.2.11). Catalysed by 3-methyl-2-oxobutanoate hydroxymethyltransferase: panB (Ami3637_03765).
(3) 2-Dehydropantoate <=> (R)-Pantoate. Reaction R02472. No gene is listed for this step.
(4) New starting compound: L-Aspartate <=> beta-Alanine. L-Aspartate <=> beta-Alanine + CO2 (R00489, EC 4.1.1.11). Catalysed by aspartate 1-decarboxylase: Ami3637_10315.
(5) (R)-Pantoate + beta-Alanine <=> Pantothenate. ATP + (R)-Pantoate + beta-Alanine <=> AMP + Diphosphate + Pantothenate (R02473, EC 6.3.2.1). Catalysed by pantoate--beta-alanine ligase: Ami3637_10195.

## Ornithine-ammonia cycle (module M00978, partly present)
(1) Ammonia <=> L-Glutamine. ATP + L-Glutamate + Ammonia <=> ADP + Orthophosphate + L-Glutamine (R00253, EC 6.3.1.2). Catalysed by glutamine synthetase: Ami3637_08075.
(2) L-Glutamine <=> Carbamoyl phosphate. 2 ATP + L-Glutamine + HCO3- + H2O <=> 2 ADP + Orthophosphate + L-Glutamate + Carbamoyl phosphate (R00575, EC 6.3.5.5). Catalysed by carbamoyl-phosphate synthase large subunit: carB (Ami3637_11910); carbamoyl-phosphate synthase small subunit: carA (Ami3637_11905).
(3) Carbamoyl phosphate <=> L-Citrulline. Carbamoyl phosphate + L-Ornithine <=> Orthophosphate + L-Citrulline (R01398, EC 2.1.3.3). Catalysed by ornithine carbamoyltransferase: argF (Ami3637_01135), argF (Ami3637_13575), argF (Ami3637_13585).
(4) L-Citrulline <=> N-(L-Arginino)succinate. Reaction R01954. No gene is listed for this step.
(5) N-(L-Arginino)succinate <=> L-Arginine. N-(L-Arginino)succinate <=> Fumarate + L-Arginine (R01086, EC 4.3.2.1). Catalysed by argininosuccinate lyase: argH (Ami3637_09095).
(6) L-Arginine <=> CO2 + Ammonia. Reaction R13308. No gene is listed for this step.

## Leucine biosynthesis, 2-oxoisovalerate => 2-oxoisocaproate (module M00432, partly present)
(1) 3-Methyl-2-oxobutanoic acid + Acetyl-CoA <=> alpha-Isopropylmalate. alpha-Isopropylmalate + CoA <=> Acetyl-CoA + 3-Methyl-2-oxobutanoic acid + H2O (R01213, EC 2.3.3.13). Catalysed by 2-isopropylmalate synthase: Ami3637_07000.
(2) alpha-Isopropylmalate <=> (2R,3S)-3-Isopropylmalate. alpha-Isopropylmalate <=> 2-Isopropylmaleate + H2O (R03968, EC 4.2.1.33). Catalysed by 3-isopropylmalate/(R)-2-methylmalate dehydratase large subunit: Ami3637_07015, Ami3637_07025; 3-isopropylmalate/(R)-2-methylmalate dehydratase small subunit: leuD (Ami3637_07010), Ami3637_07020. Then: (2R,3S)-3-Isopropylmalate <=> 2-Isopropylmaleate + H2O (R04001, EC 4.2.1.33). Catalysed by 3-isopropylmalate/(R)-2-methylmalate dehydratase large subunit: Ami3637_07015, Ami3637_07025; 3-isopropylmalate/(R)-2-methylmalate dehydratase small subunit: leuD, Ami3637_07020.
(3) (2R,3S)-3-Isopropylmalate => 4-Methyl-2-oxopentanoate. Reaction R04426 then R01652. No gene is listed for this step.

## dTDP-L-Rha biosynthesis, Glc-1P => dTDP-L-Rha (module M00793, partly present)
(1) D-Glucose 1-phosphate <=> dTDP-glucose. dTTP + D-Glucose 1-phosphate <=> Diphosphate + dTDP-glucose (R02328, EC 2.7.7.24). Catalysed by glucose-1-phosphate thymidylyltransferase: rfbA (Ami3637_06250).
(2) dTDP-glucose <=> dTDP-4-oxo-6-deoxy-D-glucose. dTDP-glucose <=> dTDP-4-oxo-6-deoxy-D-glucose + H2O (R06513, EC 4.2.1.46). Catalysed by dTDP-glucose 4,6-dehydratase: rfbB (Ami3637_06340).
(3) dTDP-4-oxo-6-deoxy-D-glucose <=> dTDP-4-dehydro-beta-L-rhamnose (R06514, EC 5.1.3.13). Catalysed by dTDP-4-dehydrorhamnose 3,5-epimerase: rfbC (Ami3637_05715).
(4) dTDP-4-dehydro-beta-L-rhamnose <=> dTDP-L-rhamnose. Reaction R02777. No gene is listed for this step.

## Further reactions
* Acetyl-CoA <=> Acetoacetyl-CoA. 2 Acetyl-CoA <=> CoA + Acetoacetyl-CoA (R00238, EC 2.3.1.9). Catalysed by acetyl-CoA C-acetyltransferase: Ami3637_08500.
* Hydrogen peroxide <=> Oxygen. 2 Hydrogen peroxide <=> Oxygen + 2 H2O (R00009, EC 1.11.1.6). Catalysed by catalase: Ami3637_15845.
* Glycine <=> L-Serine. 5,10-Methylenetetrahydrofolate + Glycine + H2O <=> Tetrahydrofolate + L-Serine (R00945, EC 2.1.2.1). Catalysed by glycine hydroxymethyltransferase: Ami3637_07380.
* Hydroxypyruvate <=> D-Glycerate. D-Glycerate + NAD+ <=> Hydroxypyruvate + NADH + H+ (R01388, EC 1.1.1.29). Catalysed by glycerate dehydrogenase: Ami3637_05920.
* Glycine <=> Ammonia. Glycine + Tetrahydrofolate + NAD+ <=> 5,10-Methylenetetrahydrofolate + Ammonia + CO2 + NADH + H+ (R01221, EC 1.4.1.27). Catalysed by dihydrolipoyl dehydrogenase: lpdA (Ami3637_00280).
* Uroporphyrinogen III <=> Precorrin 2. 2 S-Adenosyl-L-methionine + Uroporphyrinogen III <=> 2 S-Adenosyl-L-homocysteine + Precorrin 2 (R03194, EC 2.1.1.107). Catalysed by uroporphyrinogen III methyltransferase / synthase: cobA.
